One subsystem of Sphingomonas sp. Leaf34 (dtriadis/ModelSEEDpy), a genome-scale metabolic model of Sphingomonas sp. Leaf34: 35 reactions and 30 genes.
The model file names no subsystems; reactions are grouped by the subsystem or pathway that their identifiers have in BiGG, VMH, KEGG or MetaCyc, so a group may be only a fragment of its pathway.

reaction | equation | compartment | EC | gene rule | PMID
Uroporphyrinogen I carboxy-lyase | 4 H+ + UroporphyrinogenI -> 4 CO2 + CoproporphyrinogenI | cytosol | 4.1.1.37 | ASF00_RS05060 | -
S-Adenosyl-L-methionine:precorrin-4 C20-methyltransferase | S-Adenosyl-L-methionine + Precorrin 2 <-> S-Adenosyl-homocysteine + H+ + Precorrin 3A | cytosol | 2.1.1.130 | ASF00_RS07255 | -
Precorrin 5 <=> Precorrin 6X | H2O + S-Adenosyl-L-methionine + Precorrin 5 <-> S-Adenosyl-homocysteine + Acetate + 2 H+ + Precorrin 6A | cytosol | 2.1.1.152 | ASF00_RS07295 | -
S-adenosyl-L-methionine:precorrin-4 C11 methyltransferase | S-Adenosyl-L-methionine + Precorrin 4 <-> S-Adenosyl-homocysteine + H+ + Precorrin 5 | cytosol | 2.1.1.133 | ASF00_RS07280 | -
S-Adenosyl-L-methionine:precorrin-3B C17-methyltransferase | S-Adenosyl-L-methionine + Precorrin 3B <-> S-Adenosyl-homocysteine + 2 H+ + Precorrin 4 | cytosol | 2.1.1.131 | ASF00_RS07260 | -
precorrin-6Y:NADP+ oxidoreductase | NADP + Precorrin 6B <-> NADPH + H+ + Precorrin 6A | cytosol | 1.3.1.54 | ASF00_RS07265 | -
precorrin-3A,NADH:oxygen oxidoreductase (20-hydroxylating) | NADH + O2 + 2 H+ + Precorrin 3A -> H2O + NAD + Precorrin 3B | cytosol | 1.14.13.83 | ASF00_RS07245 | -
ATP:cob(I)yrinic acid-a,c-diamide Cobeta-adenosyltransferase | ATP + H+ + Cob(I)yrinate diamide -> Triphosphate + Adenosyl cobyrinate diamide | cytosol | 2.5.1.17 | ASF00_RS06855 or ASF00_RS17345 | -
ATP:cob(I)alamin Co-beta-adenosyltransferase | ATP + Cbl <-> Calomide + Triphosphate | cytosol | 2.5.1.17 | ASF00_RS06855 or ASF00_RS17345 | -
Adenosylcobalamin 5'-phosphate synthase | alpha-Ribazole + Adenosylcobinamide-GDP <-> H+ + GMP + Calomide | cytosol | 2.7.8.26 | ASF00_RS06835 | -
adenosylcobyric acid synthase (glutamine-hydrolysing) | 4 H2O + 4 ATP + 4 L-Glutamine + Adenosyl cobyrinate diamide -> 4 ADP + 4 Phosphate + 4 L-Glutamate + 4 H+ + Adenosylcobyric acid | cytosol | 6.3.5.10 | ASF00_RS06830 | -
adenosylcobyric acid:(R)-1-aminopropan-2-yl phosphate ligase | ATP + (R)-1-Aminopropan-2-yl phosphate + Adenosylcobyric acid -> ADP + Phosphate + H+ + Adenosyl cobinamide phosphate | cytosol | 6.3.1.10 | ASF00_RS06825 | -
Adenosyl cobinamide phosphate guanyltransferase | GTP + Adenosyl cobinamide phosphate -> PPi + H+ + Adenosylcobinamide-GDP | cytosol | 2.7.7.62 | ASF00_RS06815 | -
adenosylcobyric acid:(R)-1-aminopropan-2-ol ligase (ADP-forming) | ATP + 1-Aminopropan-2-ol + Adenosylcobyric acid -> ADP + Phosphate + H+ + Adenosyl cobinamide | cytosol | 6.3.1.10 | ASF00_RS06825 | -
Adenosyl cobinamide kinase | ATP + Adenosyl cobinamide -> ADP + H+ + Adenosyl cobinamide phosphate | cytosol | 2.7.1.156 | ASF00_RS06815 | -
rxn04413 | GTP + Adenosyl cobinamide -> GDP + H+ + Adenosyl cobinamide phosphate | cytosol | 2.7.1.156 | ASF00_RS06815 | -
5-aminolevulinate hydro-lyase (adding 5-aminolevulinate and cyclizing; porphobilinogen-forming) | 2 5-Aminolevulinate -> 2 H2O + H+ + Porphobilinogen | cytosol | 4.2.1.24 | ASF00_RS13900 | -
porphobilinogen:(4-[2-carboxyethyl]-3-[carboxymethyl]pyrrol-2-yl)methyltransferase (hydrolysing) | H2O + 4 Porphobilinogen -> 4 NH3 + Hydroxymethylbilane | cytosol | 2.5.1.61, 4.3.1.8 | ASF00_RS04035 | -
Hydroxymethylbilane hydro-lyase(cyclizing) | Hydroxymethylbilane -> H2O + UroporphyrinogenIII | cytosol | 4.2.1.75 | - | -
Uroporphyrinogen-III carboxy-lyase | 4 H+ + UroporphyrinogenIII -> 4 CO2 + CoproporphyrinogenIII | cytosol | 4.1.1.37 | ASF00_RS05060 | -
Coproporphyrinogen:oxygen oxidoreductase(decarboxylating) | O2 + 2 H+ + CoproporphyrinogenIII -> 2 H2O + 2 CO2 + ProtoporphyrinogenIX | cytosol | 1.3.3.3 | ASF00_RS14935 | -
S-Adenosyl-L-methionine:uroporphyrin-III C-methyltransferase | NAD + Precorrin 2 <-> NADH + 2 H+ + Sirohydrochlorin | cytosol | 1.3.1.76 | ASF00_RS04150 | -
S-Adenosyl-L-methionine:uroporphyrin-III C-methyltransferase | 2 H+ + Siroheme <-> Sirohydrochlorin + Fe2+ | cytosol | 4.99.1.4 | ASF00_RS04150 | -
Fe(II):oxygen oxidoreductase | O2 + 4 H+ + 4 Fe2+ -> 2 H2O + 4 fe3 | cytosol | 1.16.3.1 | ASF00_RS12565 | -
protoheme ferro-lyase (protoporphyrin-forming) | Protoporphyrin + Fe2+ <-> Heme + 2 H+ | cytosol | 4.99.1.1 | ASF00_RS03560 | -
protoheme IX farnesyltransferase | H2O + Heme + Farnesyldiphosphate -> PPi + H+ + hemeO | cytosol | 2.5.1.- | ASF00_RS17040 | -
rxn05121 | hemeO <-> hemeA | cytosol | - | ASF00_RS13990 | -
L-threonine-O-3-phosphate carboxy-lyase | H+ + L-Threonine phosphate -> CO2 + (R)-1-Aminopropan-2-yl phosphate | cytosol | 4.1.1.81 | ASF00_RS06820 | -
S-Adenosyl-L-methionine:1-precorrin-6Y C5,15-methyltransferase (C-12-decarboxylating) | 2 S-Adenosyl-L-methionine + Precorrin 6B -> CO2 + 2 S-Adenosyl-homocysteine + 2 H+ + Precorrin 8 | cytosol | 2.1.1.132 | ASF00_RS07270 | -
Precorrin 8X 11,12-methylmutase | 3 H+ + Precorrin 8 <-> Hydrogenobyrinate | cytosol | 5.4.1.2, 5.4.99.61 | ASF00_RS07250 | -
rxn06887 | 2 H2O + 2 ATP + 2 L-Glutamine + Hydrogenobyrinate -> 2 ADP + 2 Phosphate + 2 L-Glutamate + 2 H+ + Hydrogenobyrinate diamide | cytosol | 6.3.5.9 | ASF00_RS07285 | -
hydrogenobyrinic-acid-a,c-diamide:cobalt cobalt-ligase (ADP-forming) | H2O + ATP + Co2+ + Hydrogenobyrinate diamide <-> ADP + Phosphate + 5 H+ + Cob(II)yrinate diamide | cytosol | 6.6.1.2 | ASF00_RS07240 and ASF00_RS04490 and ASF00_RS04485 | -
ATP:cobinamide Cobeta-adenosyltransferase | ATP + H+ + Cobinamide -> Triphosphate + Adenosyl cobinamide | cytosol | 2.5.1.17 | ASF00_RS06855 or ASF00_RS17345 or ASF00_RS06855 | -
Nicotinate-nucleotide:dimethylbenzimidazole phospho-D-ribosyltransferase | Nicotinate ribonucleotide + Dimethylbenzimidazole <-> H+ + Niacin + alpha-Ribazole 5'-phosphate | cytosol | 2.4.2.21 | ASF00_RS06845 | -
alpha-ribazole 5-phosphate phosphatase | H2O + alpha-Ribazole 5'-phosphate -> Phosphate + alpha-Ribazole | cytosol | 3.1.3.73 | ASF00_RS06840 | -

Genes: ASF00_RS07295, ASF00_RS05060, ASF00_RS06825, ASF00_RS07255, ASF00_RS04035, ASF00_RS06855, ASF00_RS17345, ASF00_RS07285, ASF00_RS13900, ASF00_RS04150, ASF00_RS06820, ASF00_RS06815, ASF00_RS06830, ASF00_RS07270, ASF00_RS07280, ASF00_RS06840, ASF00_RS14935, ASF00_RS06835, ASF00_RS07260, ASF00_RS12565, ASF00_RS07245, ASF00_RS06845, ASF00_RS07250, ASF00_RS07265, ASF00_RS03560, ASF00_RS07240, ASF00_RS04490, ASF00_RS04485, ASF00_RS13990, ASF00_RS17040

Subsystem: Porphyrin and chlorophyll metabolism